1,3-propanediol biosynthesis (engineered) in an organism or community that the file does not name
Subsystem of L_lactis_310 (DriesClose/Validation-PaRMMoSaHN), a genome-scale metabolic model of an organism or community that the file does not name. It holds 28 reactions and 6 genes.

1. ATP:D-glucose 6-phosphotransferase (rxn00216_c0), EC 2.7.1.1, 2.7.1.2
   D-Glucose + ATP → H+ + ADP + D-glucose-6-phosphate  (cytosol)
   Genes: MAHDIM_11645

2. D-glucose-6-phosphate aldose-ketose-isomerase (rxn00558_c0), EC 5.3.1.9
   D-glucose-6-phosphate ⇌ D-fructose-6-phosphate  (cytosol)
   Genes: MAHDIM_12300

3. ATP:D-fructose-6-phosphate 1-phosphotransferase (rxn00545_c0), EC 2.7.1.11
   ATP + D-fructose-6-phosphate → H+ + ADP + D-fructose-1,6-bisphosphate  (cytosol)
   Genes: MAHDIM_07590

4. D-fructose-1,6-bisphosphate D-glyceraldehyde-3-phosphate-lyase (glycerone-phosphate-forming) (rxn00786_c0), EC 4.1.2.13, 4.1.2.7
   D-fructose-1,6-bisphosphate ⇌ Glycerone-phosphate + Glyceraldehyde3-phosphate  (cytosol)
   Genes: MAHDIM_11065

5. sn-Glycerol-3-phosphate:NAD+ 2-oxidoreductase (rxn00611_c0), EC 1.1.1.8
   H+ + NADH + Glycerone-phosphate → NAD + Glycerol-3-phosphate  (cytosol)
   Genes: MAHDIM_07610

6. Sedoheptulose 1,7-bisphosphate D-glyceraldehyde-3-phosphate-lyase (rxn01334_c0), EC 4.1.2.13, 4.1.2.7
   Sedoheptulose 1,7-bisphosphate ⇌ D-Erythrose4-phosphate + Glycerone-phosphate  (cytosol)
   Genes: MAHDIM_11065

7. D-Fructose 1-phosphate D-glyceraldehyde-3-phosphate-lyase (rxn01870_c0), EC 4.1.2.13, 4.1.2.7
   D-fructose-1-phosphate ⇌ Glycerone-phosphate + D-Glyceraldehyde  (cytosol)
   Genes: MAHDIM_11065

8. beta-D-fructose-1,6-bisphosphate D-glyceraldehyde-3-phosphate-lyase (glycerone-phosphate-forming) (rxn15116_c0), EC 4.1.2.13, 4.1.2.7
   1,6-di-O-phosphonato-beta-D-fructofuranose ⇌ Glycerone-phosphate + Glyceraldehyde3-phosphate  (cytosol)
   Genes: MAHDIM_11065

9. CTP:D-fructose-6-phosphate 1-phosphotransferase (rxn00554_c0), EC 2.7.1.11
   CTP + D-fructose-6-phosphate → H+ + CDP + D-fructose-1,6-bisphosphate  (cytosol)
   Genes: MAHDIM_07590

10. UTP:D-fructose-6-phosphate 1-phosphotransferase (rxn00556_c0), EC 2.7.1.11
   UTP + D-fructose-6-phosphate → H+ + UDP + D-fructose-1,6-bisphosphate  (cytosol)
   Genes: MAHDIM_07590

11. ITP:D-fructose-6-phosphate 1-phosphotransferase (rxn00557_c0), EC 2.7.1.11
   ITP + D-fructose-6-phosphate → H+ + IDP + D-fructose-1,6-bisphosphate  (cytosol)
   Genes: MAHDIM_07590

12. beta-D-Glucose 6-phosphate ketol-isomerase (rxn02380_c0), EC 5.3.1.9
   beta-D-Glucose 6-phosphate ⇌ D-fructose-6-phosphate  (cytosol)
   Genes: MAHDIM_12300

13. alpha-D-Glucose 6-phosphate ketol-isomerase (rxn01977_c0), EC 5.3.1.9
   D-glucose-6-phosphate ⇌ beta-D-Glucose 6-phosphate  (cytosol)
   Genes: MAHDIM_12300

14. ATP:beta-D-glucose 6-phosphotransferase (rxn01169_c0), EC 2.7.1.1, 2.7.1.2
   beta-D-Glucose + ATP → H+ + ADP + beta-D-Glucose 6-phosphate  (cytosol)
   Genes: MAHDIM_11645

15. ATP:Sedoheptulose 7-phosphate 1-phosphotransferase (rxn01343_c0), EC 2.7.1.11
   ATP + Sedoheptulose7-phosphate → H+ + ADP + Sedoheptulose 1,7-bisphosphate  (cytosol)
   Genes: MAHDIM_07590

16. CTP:Sedoheptulose 7-phosphate 1-phosphotransferase (rxn01346_c0), EC 2.7.1.11
   CTP + Sedoheptulose7-phosphate → H+ + CDP + Sedoheptulose 1,7-bisphosphate  (cytosol)
   Genes: MAHDIM_07590

17. UTP:Sedoheptulose 7-phosphate 1-phosphotransferase (rxn01347_c0), EC 2.7.1.11
   UTP + Sedoheptulose7-phosphate → H+ + UDP + Sedoheptulose 1,7-bisphosphate  (cytosol)
   Genes: MAHDIM_07590

18. ITP:Sedoheptulose 7-phosphate 1-phosphotransferase (rxn01348_c0), EC 2.7.1.11
   ITP + Sedoheptulose7-phosphate → H+ + IDP + Sedoheptulose 1,7-bisphosphate  (cytosol)
   Genes: MAHDIM_07590

19. ATP:D-tagatose-6-phosphate 1-phosphotransferase (rxn02314_c0), EC 2.7.1.11
   ATP + D-Tagatose 6-phosphate → H+ + ADP + D-Tagatose 1,6-biphosphate  (cytosol)
   Genes: MAHDIM_05885 or MAHDIM_07590

20. CTP:D-Tagatose 6-phosphate 1-phosphotransferase (rxn02315_c0), EC 2.7.1.11
   CTP + D-Tagatose 6-phosphate → H+ + CDP + D-Tagatose 1,6-biphosphate  (cytosol)
   Genes: MAHDIM_07590

21. UTP:D-Tagatose 6-phosphate 1-phosphotransferase (rxn02316_c0), EC 2.7.1.11
   UTP + D-Tagatose 6-phosphate → H+ + UDP + D-Tagatose 1,6-biphosphate  (cytosol)
   Genes: MAHDIM_07590

22. ITP:D-Tagatose 6-phosphate 1-phosphotransferase (rxn02317_c0), EC 2.7.1.11
   ITP + D-Tagatose 6-phosphate → H+ + IDP + D-Tagatose 1,6-biphosphate  (cytosol)
   Genes: MAHDIM_07590

23. ATP:alpha-D-glucose 6-phosphotransferase (rxn15249_c0), EC 2.7.1.1, 2.7.1.2
   ATP + ALPHA-D-GLUCOSE → H+ + ADP + 6-O-phosphonato-alpha-D-glucopyranose  (cytosol)
   Genes: MAHDIM_11645

24. alpha-D-Glucose 6-phosphate ketol-isomerase (rxn15364_c0), EC 5.3.1.9
   6-O-phosphonato-alpha-D-glucopyranose ⇌ 6-O-phosphonato-beta-D-fructofuranose  (cytosol)
   Genes: MAHDIM_12300

25. CTP:D-fructose-6-phosphate 1-phosphotransferase (rxn15063_c0), EC 2.7.1.11
   CTP + 6-O-phosphonato-beta-D-fructofuranose → H+ + CDP + 1,6-di-O-phosphonato-beta-D-fructofuranose  (cytosol)
   Genes: MAHDIM_07590

26. UTP:D-fructose-6-phosphate 1-phosphotransferase (rxn15065_c0), EC 2.7.1.11
   UTP + 6-O-phosphonato-beta-D-fructofuranose → H+ + UDP + 1,6-di-O-phosphonato-beta-D-fructofuranose  (cytosol)
   Genes: MAHDIM_07590

27. ITP:D-fructose-6-phosphate 1-phosphotransferase (rxn15066_c0), EC 2.7.1.11
   ITP + 6-O-phosphonato-beta-D-fructofuranose → H+ + IDP + 1,6-di-O-phosphonato-beta-D-fructofuranose  (cytosol)
   Genes: MAHDIM_07590

28. ATP:D-fructose-6-phosphate 1-phosphotransferase (rxn15493_c0), EC 2.7.1.11
   ATP + 6-O-phosphonato-beta-D-fructofuranose → H+ + ADP + 1,6-di-O-phosphonato-beta-D-fructofuranose  (cytosol)
   Genes: MAHDIM_07590

Genes: MAHDIM_11645, MAHDIM_07590, MAHDIM_12300, MAHDIM_07610, MAHDIM_11065, MAHDIM_05885